One subsystem of KBase model GCF_000007765.1, a genome-scale metabolic model of Coxiella burnetii RSA 493: 5 reactions and 3 genes.
The model file names no subsystems; reactions are grouped by the subsystem or pathway that their identifiers have in BiGG, VMH, KEGG or MetaCyc, so a group may be only a fragment of its pathway.

1. (S)-3-Hydroxybutanoyl-CoA:NAD+ oxidoreductase, EC 1.1.1.211, 1.1.1.35
   NAD + (S)-3-Hydroxybutyryl-CoA ⇌ NADH + H+ + Acetoacetyl-CoA  (cytosol)
   Genes: yfcX [CBU_0576]
   KEGG R01975

2. Acetyl-CoA:acetyl-CoA C-acetyltransferase, EC 2.3.1.9
   2 Acetyl-CoA ⇌ CoA + Acetoacetyl-CoA  (cytosol)
   Genes: CBU_0574 or CBU_0574
   KEGG R00238

3. (S)-3-Hydroxybutanoyl-CoA 3-epimerase, EC 5.1.2.3
   (S)-3-Hydroxybutyryl-CoA ⇌ (R)-3-Hydroxybutanoyl-CoA  (cytosol)
   Genes: yfcX [CBU_0576]
   KEGG R03276

4. (S)-3-Hydroxybutanoyl-CoA hydro-lyase, EC 4.2.1.-, 4.2.1.17, 4.2.1.55
   (S)-3-Hydroxybutyryl-CoA ⇌ H2O + Crotonyl-CoA  (cytosol)
   Genes: yfcX [CBU_0576]
   KEGG R03026

5. Butanoyl-CoA:oxygen 2-oxidoreductase, EC 1.3.3.6, 1.3.8.1, 1.3.99.-
   Crotonyl-CoA + FADH2 → FAD + H+ + Butyryl-CoA  (cytosol)
   Genes: CBU_0973
   KEGG R01175

Genes: yfcX, CBU_0574, CBU_0973

Subsystem: Fatty Acid Degradation